One subsystem of M_acetivorans_iMB745 (ankueken/SCC), a genome-scale metabolic model of Methanosarcina acetivorans C2A: 3 reactions and 4 genes.
The model file names no subsystems; reactions are grouped by the subsystem or pathway that their identifiers have in BiGG, VMH, KEGG or MetaCyc, so a group may be only a fragment of its pathway.

- f1p ⇌ dhap + glyald in the cytoplasm. D Fructose 1 phosphate D glyceraldehyde 3 phosphate lyase (EC 4.1.2.13), encoded by MA_RS02300 or MA_RS23960.
- gtp + h + man1p → gdpmann + ppi in the cytoplasm. Mannose 1 phosphate guanylyltransferase (EC 2.7.7.13), encoded by MA_RS16430.
- gdp + h + man1p → gdpmann + pi in the cytoplasm. MAN1PT2r, encoded by MA_RS19690.

Genes: MA_RS02300, MA_RS23960, MA_RS16430, MA_RS19690

Subsystem: Fructose and mannose metabolism